Pathway: Lysine biosynthesis - Geobacillus sp. LC300
KEGG pathway gel00300
Organism: Geobacillus sp. LC300 (Prokaryotes > Bacteria > Bacilli > Geobacillus)
Derived from the reference map by orthology, which does not show that the pathway is active here.
Only part of this genome's gene assignments is listed here.
Class: Metabolism > Amino acid metabolism

## Lysine biosynthesis, acetyl-DAP pathway, aspartate => lysine (module M00525, partly present)
1) L-Aspartate => 4-Phospho-L-aspartate. ATP + L-Aspartate <=> ADP + 4-Phospho-L-aspartate (R00480, EC 2.7.2.4). Catalysed by aspartate kinase: IB49_08370, IB49_16615.
2) 4-Phospho-L-aspartate => L-Aspartate 4-semialdehyde. L-Aspartate 4-semialdehyde + Orthophosphate + NADP+ <=> 4-Phospho-L-aspartate + NADPH + H+ (R02291, EC 1.2.1.11). Catalysed by aspartate-semialdehyde dehydrogenase: IB49_16610.
3) L-Aspartate 4-semialdehyde => (2S,4S)-4-Hydroxy-2,3,4,5-tetrahydrodipicolinate. L-Aspartate 4-semialdehyde + Pyruvate <=> (2S,4S)-4-Hydroxy-2,3,4,5-tetrahydrodipicolinate + H2O (R10147, EC 4.3.3.7). Catalysed by 4-hydroxy-tetrahydrodipicolinate synthase: IB49_16620.
4) (2S,4S)-4-Hydroxy-2,3,4,5-tetrahydrodipicolinate => 2,3,4,5-Tetrahydrodipicolinate. 2,3,4,5-Tetrahydrodipicolinate + NAD+ + H2O <=> (2S,4S)-4-Hydroxy-2,3,4,5-tetrahydrodipicolinate + NADH + H+ (R04198, EC 1.17.1.8). Catalysed by 4-hydroxy-tetrahydrodipicolinate reductase: IB49_02690. Alternatively: 2,3,4,5-Tetrahydrodipicolinate + NADP+ + H2O <=> (2S,4S)-4-Hydroxy-2,3,4,5-tetrahydrodipicolinate + NADPH + H+ (R04199, EC 1.17.1.8). Catalysed by 4-hydroxy-tetrahydrodipicolinate reductase: IB49_02690.
5) 2,3,4,5-Tetrahydrodipicolinate => N-Acetyl-L-2-amino-6-oxopimelate. 2,3,4,5-Tetrahydrodipicolinate + Acetyl-CoA + H2O <=> N-Acetyl-L-2-amino-6-oxopimelate + CoA (R04364, EC 2.3.1.89). Catalysed by tetrahydrodipicolinate N-acetyltransferase: IB49_15520.
6) N-Acetyl-L-2-amino-6-oxopimelate => N6-Acetyl-LL-2,6-diaminoheptanedioate. Reaction R04467.
7) N6-Acetyl-LL-2,6-diaminoheptanedioate <=> LL-2,6-Diaminoheptanedioate. N6-Acetyl-LL-2,6-diaminoheptanedioate + H2O <=> Acetate + LL-2,6-Diaminoheptanedioate (R02733, EC 3.5.1.47). Catalysed by N-acetyldiaminopimelate deacetylase: IB49_15525.
8) LL-2,6-Diaminoheptanedioate <=> meso-2,6-Diaminoheptanedioate (R02735, EC 5.1.1.7). Catalysed by diaminopimelate epimerase: IB49_06885.
9) meso-2,6-Diaminoheptanedioate => L-Lysine. meso-2,6-Diaminoheptanedioate <=> L-Lysine + CO2 (R00451, EC 4.1.1.20). Catalysed by diaminopimelate decarboxylase: IB49_03300.

## Further reactions
N-Succinyl-LL-2,6-diaminoheptanedioate => LL-2,6-Diaminoheptanedioate. N-Succinyl-LL-2,6-diaminoheptanedioate + H2O <=> Succinate + LL-2,6-Diaminoheptanedioate (R02734, EC 3.5.1.18). Catalysed by succinyl-diaminopimelate desuccinylase: IB49_06015.
meso-2,6-Diaminoheptanedioate => UDP-N-acetylmuramoyl-L-alanyl-gamma-D-glutamyl-meso-2,6-diaminopimelate. ATP + UDP-N-acetylmuramoyl-L-alanyl-D-glutamate + meso-2,6-Diaminoheptanedioate <=> ADP + Orthophosphate + UDP-N-acetylmuramoyl-L-alanyl-gamma-D-glutamyl-meso-2,6-diaminopimelate (R02788, EC 6.3.2.13). Catalysed by UDP-N-acetylmuramoyl-L-alanyl-D-glutamate--2,6-diaminopimelate ligase: IB49_15845.
